EMBL GEMs Atlantibacter hermannii NBRC 105704: 4 hydroxyphenylacetate catabolism
Organism: Atlantibacter hermannii NBRC 105704
6 reactions and 7 genes.
The model file names no subsystems; reactions are grouped by the subsystem or pathway that their identifiers have in BiGG, VMH, KEGG or MetaCyc, so a group may be only a fragment of its pathway.

1. 4 hydroxyphenylacetate 3 monooxygenase FADH2, EC 1.14.14.9
   FADH2 + O2 + 4-Hydroxyphenylacetate => FAD + H2O + 3-4-Dihydroxyphenylacetate  (cytosol)
   Genes: thiD [WP_002463202_1]

2. 3 4 dihydroxyphenylacetate 2 3 dioxygenase, EC 1.13.11.15
   O2 + 3-4-Dihydroxyphenylacetate => H+ + 2-Hydroxy-5-carboxymethylmuconate-Semialdehyde  (cytosol)
   Genes: fbaB [WP_002463201_1]

3. 4 carboxy 2 hydroxymuconate 6 semialdehyde dehydrogenase, EC 1.2.1.60
   H2O + NAD+ + 2-Hydroxy-5-carboxymethylmuconate-Semialdehyde => 2 H+ + NADH + 5-Carboxymethyl-2-hydroxymuconate  (cytosol)
   Genes: gatY [WP_002436217_1]

4. 5 carboxymethyl 2 hydroxymuconate delta isomerase, EC 5.3.3.10
   5-Carboxymethyl-2-hydroxymuconate => 5-Carboxy-2-oxohept-3-enedioate  (cytosol)
   Genes: I6G45_RS08810 [WP_002438432_1]

5. 5 carboxy 2 oxohept 3 enedioate decarboxylation
   H+ + 5-Carboxy-2-oxohept-3-enedioate => CO2 + 2-Hydroxyhepta-2-4-dienedioate  (cytosol)
   Genes: gatZ [WP_002436221_1] or I6G45_RS11655 [WP_002462827_1]

6. 4 hydroxyphenylacetate 3 monooxygenase nadh, EC 1.14.14.9
   H+ + NADH + O2 + 4-Hydroxyphenylacetate => H2O + NAD+ + 3-4-Dihydroxyphenylacetate  (cytosol)
   Genes: thiD [WP_002463202_1] or thiM [WP_002463203_1]